Drug metabolism in Escherichia coli TW09098 (part 1 of 2)
Subsystem of AGORA2 Escherichia coli TW09098, a genome-scale metabolic model of Escherichia coli TW09098, version 2.01. It holds 184 reactions and 4 genes.

1. 1-hydroxy S-ibuprofen beta-glucuronidase (1HIBUP_S_GLCAASE)
   1-hydroxy S-ibuprofen-glucuronide + Water => 1-hydroxy S-ibuprofen + D-glucuronate + proton  (cytosol)
   Genes: 1005519.3.2228_56.peg or 1005519.3.2229_56.peg

2. 1-OH-midazolam-glucuronide beta-glucuronidase (1HMDGLUC_GLCAASE)
   1-OH-midazolam-glucuronide + Water => 1-OH-midazolam + D-glucuronate  (cytosol)
   Genes: 1005519.3.2228_56.peg or 1005519.3.2229_56.peg

3. 2-hydroxy-atorvastatin-acyl-glucuronide beta-glucuronidase (2HATVACIDGLUC_GLCAASE)
   2-hydroxy-atorvastatin-acyl-glucuronide + Water => 2-hydroxy-atorvastatin-acid / ortho-hydroxy-atorvastatin acid + D-glucuronate + proton  (cytosol)
   Genes: 1005519.3.2228_56.peg or 1005519.3.2229_56.peg

4. 2-hydroxy-atorvastatin-lactone-glucuronide beta-glucuronidase (2HATVLACGLUC_GLCAASE)
   2-hydroxy-atorvastatin-lactone-glucuronide + Water => 2-hydroxy-atorvastatin-lactone / ortho-hydroxy-atorvastatin lactone + D-glucuronate  (cytosol)
   Genes: 1005519.3.2228_56.peg or 1005519.3.2229_56.peg

5. 2-hydroxy-S-ibuprofen beta-glucuronidase (2HIBUP_S_GLCAASE)
   2-hydroxy S-ibuprofen-glucuronide + Water => 2-hydroxy-S-ibuprofen + D-glucuronate + proton  (cytosol)
   Genes: 1005519.3.2228_56.peg or 1005519.3.2229_56.peg

6. 2-Hydroxy Carbamazepine Glucuronide beta-glucuronidase (2OH_CBZ_GLC_GLCAASE)
   2-Hydroxy Carbamazepine Glucuronide + Water => 2-Hydroxycarbamazepine + D-glucuronate  (cytosol)
   Genes: 1005519.3.2228_56.peg or 1005519.3.2229_56.peg

7. 2-Hydroxymetronidazole Glucuronide beta-glucuronidase (2OH_MTZ_GLC_GLCAASE)
   2-Hydroxymetronidazole Glucuronide + Water => 2-Hydroxymetronidazole + D-glucuronate  (cytosol)
   Genes: 1005519.3.2228_56.peg or 1005519.3.2229_56.peg

8. 3-hydroxy S-ibuprofen beta-glucuronidase (3HIBUP_S_GLCAASE)
   3-hydroxy S-ibuprofen-glucuronide + Water => 3-hydroxy S-ibuprofen + D-glucuronate + proton  (cytosol)
   Genes: 1005519.3.2228_56.peg or 1005519.3.2229_56.peg

9. 3-Hydroxy Carbamazepine Glucuronide beta-glucuronidase (3OH_CBZ_GLC_GLCAASE)
   3-Hydroxy Carbamazepine Glucuronide + Water => 3-Hydroxycarbamazepine + D-glucuronate  (cytosol)
   Genes: 1005519.3.2228_56.peg or 1005519.3.2229_56.peg

10. 3-Hydroxydesloratadine Glucuronide beta-glucuronidase (3OH_DLOR_GLC_GLCAASE)
   3-Hydroxydesloratadine Glucuronide + Water => 3-Hydroxydesloratadine + D-glucuronate  (cytosol)
   Genes: 1005519.3.2228_56.peg or 1005519.3.2229_56.peg

11. 3-Hydroxy N-Desethylamiodarone Glucuronide (3-Hydroxy_MDEA_Glc) (M15) beta-glucuronidase (3OH_MDEA_GLC_GLCAASE)
   3-Hydroxy N-Desethylamiodarone Glucuronide (3-Hydroxy_MDEA_Glc) (M15) + Water => 3-Hydroxy N-Desethylamiodarone (3-Hydroxy_MDEA) (M8) + D-glucuronate  (cytosol)
   Genes: 1005519.3.2228_56.peg or 1005519.3.2229_56.peg

12. 3-Hydroxymorphinan O-Glucuronide beta-glucuronidase (3OH_MXN_GLC_GLCAASE)
   3-Hydroxymorphinan O-Glucuronide + Water => 3-Hydroxymorphinan + D-glucuronate  (cytosol)
   Genes: 1005519.3.2228_56.peg or 1005519.3.2229_56.peg

13. 4-Dehydroxytempol 1-O-Glucuronide beta-glucuronidase (4DH_TPNO_1GLC_GLCAASE)
   4-Dehydroxytempol 1-O-Glucuronide + Water => 4-Dehydroxytempol + D-glucuronate + proton  (cytosol)
   Genes: 1005519.3.2228_56.peg or 1005519.3.2229_56.peg

14. 4-OH-midazolam-glucuronide beta-glucuronidase (4HMDGLUC_GLCAASE)
   4-OH-midazolam-glucuronide + Water => 4-OH-midazolam + D-glucuronate  (cytosol)
   Genes: 1005519.3.2228_56.peg or 1005519.3.2229_56.peg

15. 4-Hydroxydiclofenac Glucuronide beta-glucuronidase (4OH_DCF_GLC_GLCAASE)
   4-Hydroxydiclofenac Glucuronide + Water => 4-Hydroxydiclofenac + D-glucuronate + proton  (cytosol)
   Genes: 1005519.3.2228_56.peg or 1005519.3.2229_56.peg

16. 4-Hydroxybenzyl Ketoprofen Glucuronide beta-glucuronidase (4OH_KP_GLC_GLCAASE)
   4-Hydroxybenzyl Ketoprofen Glucuronide + Water => 4-Hydroxybenzyl Ketoprofen + D-glucuronate + proton  (cytosol)
   Genes: 1005519.3.2228_56.peg or 1005519.3.2229_56.peg

17. 4-Hydroxy Levamisole Glucuronide beta-glucuronidase (4OH_LEVOLE_GLC_GLCAASE)
   4-Hydroxy Levamisole Glucuronide + Water => 4-Hydroxy Levamisole (M1) + D-glucuronate  (cytosol)
   Genes: 1005519.3.2228_56.peg or 1005519.3.2229_56.peg

18. 4-Hydroxymethamphetamine Glucuronide beta-glucuronidase (4OH_METH_GLC_GLCAASE)
   4-Hydroxymethamphetamine Glucuronide + Water => 4-Hydroxymethamphetamine + D-glucuronate + proton  (cytosol)
   Genes: 1005519.3.2228_56.peg or 1005519.3.2229_56.peg

19. 4-Hydroxypropranolol Glucuronide beta-glucuronidase (4OH_PROPL_GLC_GLCAASE)
   4-Hydroxypropranolol Glucuronide + Water => 4-Hydroxypropanolol + D-glucuronate  (cytosol)
   Genes: 1005519.3.2228_56.peg or 1005519.3.2229_56.peg

20. 4-Hydroxy Triazolam Glucuronide beta-glucuronidase (4OH_TRZ_GLC_GLCAASE)
   4-Hydroxy Triazolam Glucuronide + Water => 4-Hydroxytriazolam + D-glucuronate  (cytosol)
   Genes: 1005519.3.2228_56.peg or 1005519.3.2229_56.peg

21. 4-Hydroxyvoriconazole Glucuronide beta-glucuronidase (4OH_VCZ_GLC_GLCAASE)
   4-Hydroxyvoriconazole Glucuronide + Water => 4-Hydroxyvoriconazole + D-glucuronate + proton  (cytosol)
   Genes: 1005519.3.2228_56.peg or 1005519.3.2229_56.peg

22. 5-hydroxy-fluvastatin-glucuronide beta-glucuronidase (5OHFVSGLU_GLCAASE)
   5-hydroxy-fluvastatin-glucuronide + Water => 5-hydroxy-fluvastatin + D-glucuronate  (cytosol)
   Genes: 1005519.3.2228_56.peg or 1005519.3.2229_56.peg

23. 5-Hydroxy-Sulfapyridine-O-Glucuronide beta-glucuronidase (5OH_SULFP_GLC_GLCAASE)
   5-Hydroxy-Sulfapyridine-O-Glucuronide + Water => 5-Hydroxy-Sulfapyridine + D-glucuronate + proton  (cytosol)
   Genes: 1005519.3.2228_56.peg or 1005519.3.2229_56.peg

24. 6-beta-OH-gliclazide-glucuronide beta-glucuronidase (6BHGLZGLC_GLCAASE)
   6-beta-OH-gliclazide-glucuronide + Water => 6-beta-OH-gliclazide + D-glucuronate  (cytosol)
   Genes: 1005519.3.2228_56.peg or 1005519.3.2229_56.peg

25. 6-hydroxy-fluvastatin-glucuronide beta-glucuronidase (6OHFVSGLU_GLCAASE)
   6-hydroxy-fluvastatin-glucuronide + Water => 6-hydroxy-fluvastatin + D-glucuronate  (cytosol)
   Genes: 1005519.3.2228_56.peg or 1005519.3.2229_56.peg

26. 7-beta-OH-gliclazide beta-glucuronidase (7BHGLZ_GLCAASE)
   7-beta-OH-gliclazide-glucuronide + Water => 7-beta-OH-gliclazide + D-glucuronate  (cytosol)
   Genes: 1005519.3.2228_56.peg or 1005519.3.2229_56.peg

27. 7-hydroxy-Efavirenz Glucuronide beta-glucuronidase (7OH_EFV_GLC_GLCAASE)
   7-hydroxy-Efavirenz Glucuronide + Water => 7-hydroxy-Efavirenz + D-glucuronate + proton  (cytosol)
   Genes: 1005519.3.2228_56.peg or 1005519.3.2229_56.peg

28. 8 14-Dihydroxyefavirenz Glucuronide beta-glucuronidase (814DIOH_EFV_GLC_GLCAASE)
   8,14-Dihydroxyefavirenz Glucuronide + Water => 8,14-Dihydroxyefavirenz + D-glucuronate + proton  (cytosol)
   Genes: 1005519.3.2228_56.peg or 1005519.3.2229_56.peg

29. 8-hydroxy-Efavirenz Glucuronide beta-glucuronidase (8OH_EFV_GLC_GLCAASE)
   8-hydroxy-Efavirenz Glucuronide + Water => 8-hydroxy-Efavirenz + D-glucuronate + proton  (cytosol)
   Genes: 1005519.3.2228_56.peg or 1005519.3.2229_56.peg

30. 5-aminosalicylic acid acetylation (AC5ASAc)
   5-Aminosalicylic Acid (Mesalamine) + Acetyl-CoA => N-Acetyl-5-Aminosalicylic Acid + Coenzyme A  (cytosol)
   Genes: 1005519.3.2047_48.peg

31. Acetaminophen glucuronide beta-glucuronidase (ACMPGLU_GLCAASE)
   Acetaminophen glucuronide + Water => acetaminophen/ paracetamol + D-glucuronate  (cytosol)
   Genes: 1005519.3.2228_56.peg or 1005519.3.2229_56.peg

32. Acetaminophen Glucuronide beta-glucuronidase (ACMP_GLC_GLCAASE)
   Acetaminophen Glucuronide + Water => acetaminophen/ paracetamol + D-glucuronate  (cytosol)
   Genes: 1005519.3.2228_56.peg or 1005519.3.2229_56.peg

33. Acetyl 4-Aminobenzoylglycine Glucuronide beta-glucuronidase (AC_AMN_B_GLY_GLC_GLCAASE)
   Acetyl 4-Aminobenzoylglycine Glucuronide + Water => Acetyl 4-Aminobenzoylglycine + D-glucuronate  (cytosol)
   Genes: 1005519.3.2228_56.peg or 1005519.3.2229_56.peg

34. Glycerone Phosphate Phosphohydrolase (Fostamatinib), periplasmatic (ALKP_R788epp)
   O2 [periplasm] + R788 (Fostamatinib) [periplasm] => Carbon dioxide [periplasm] + proton [cytosol] + hydrogenphosphate [cytosol] + R406 [periplasm]

35. 4-Hydroxyalprazolam Glucuronide beta-glucuronidase (ALPZ_4OH_GLC_GLCAASE)
   4-Hydroxyalprazolam Glucuronide + Water => 4-Hydroxyalprazolam + D-glucuronate  (cytosol)
   Genes: 1005519.3.2228_56.peg or 1005519.3.2229_56.peg

36. Alpha-Hydroxyalprazolam Glucuronide beta-glucuronidase (ALPZ_AOH_GLC_GLCAASE)
   Alpha-Hydroxyalprazolam Glucuronide + Water => Alpha-Hydroxyalprazolam + D-glucuronate  (cytosol)
   Genes: 1005519.3.2228_56.peg or 1005519.3.2229_56.peg

37. Desmethylalfentanil Glucuronide (AM14 Glucuronide) beta-glucuronidase (AM14_GLC_GLCAASE)
   Desmethylalfentanil Glucuronide (AM14 Glucuronide) + Water => Desmethylalfentanil (AM14) + D-glucuronate + proton  (cytosol)
   Genes: 1005519.3.2228_56.peg or 1005519.3.2229_56.peg

38. AM1c-glucuronide (cyclosporine) beta-glucuronidase (AM1CGLC_GLCAASE)
   AM1c-glucuronide (cyclosporine) + Water => AM1c (cyclosporine) + D-glucuronate  (cytosol)
   Genes: 1005519.3.2228_56.peg or 1005519.3.2229_56.peg

39. N-(4-Hydroxyphenyl)Propanamide Glucuronide (AM5 Glucuronide) beta-glucuronidase (AM5_GLC_GLCAASE)
   N-(4-Hydroxyphenyl)Propanamide Glucuronide (AM5 Glucuronide) + Water => N-(4-Hydroxyphenyl)Propanamide (AM5) + D-glucuronate + proton  (cytosol)
   Genes: 1005519.3.2228_56.peg or 1005519.3.2229_56.peg

40. Desmethylnoralfentanil Glucuronide (AM6 Glucuronide) beta-glucuronidase (AM6_GLC_GLCAASE)
   Desmethylnoralfentanil Glucuronide (AM6 Glucuronide) + Water => Desmethylnoralfentanil (AM6) + D-glucuronate + proton  (cytosol)
   Genes: 1005519.3.2228_56.peg or 1005519.3.2229_56.peg

41. Carboxylamiodarone Glucuronide (M19) beta-glucuronidase (AMIO_C_GLC_GLCAASE)
   Carboxylamiodarone Glucuronide (M19) + Water => Carboxylamiodarone (M12) + D-glucuronate + proton  (cytosol)
   Genes: 1005519.3.2228_56.peg or 1005519.3.2229_56.peg

42. Amiodarone Glucuronide (M16) beta-glucuronidase (AMIO_GLC_GLCAASE)
   Amiodarone Glucuronide (M16) + Water => Amiodarone + D-glucuronate + proton  (cytosol)
   Genes: 1005519.3.2228_56.peg or 1005519.3.2229_56.peg

43. Amantadine M6 Glucuronide beta-glucuronidase (AMNTD_M6_GLC_GLCAASE)
   Amantadine M6 Glucuronide + Water => Oxidation Product Of M3 M6 + D-glucuronate  (cytosol)
   Genes: 1005519.3.2228_56.peg or 1005519.3.2229_56.peg

44. 4-Aminobenzoylglycine Glucuronide beta-glucuronidase (AMN_B_GLY_GLC_GLCAASE)
   4-Aminobenzoylglycine Glucuronide + Water => 4-Aminobenzoylglycine + D-glucuronate  (cytosol)
   Genes: 1005519.3.2228_56.peg or 1005519.3.2229_56.peg

45. atorvastatin-acyl-glucuronide / G2 beta-glucuronidase (ATVACYLGLUC_GLCAASE)
   atorvastatin-acyl-glucuronide / G2 => atorvastatin-lactone + D-glucuronate  (cytosol)
   Genes: 1005519.3.2228_56.peg or 1005519.3.2229_56.peg

46. atorvastatin-ether-glucuronide -G1 beta-glucuronidase (ATVETHGLUC_GLCAASE)
   atorvastatin-ether-glucuronide -G1 + 2 Water => atorvastatin-acid + 2 D-glucuronate  (cytosol)
   Genes: 1005519.3.2228_56.peg or 1005519.3.2229_56.peg

47. atorvastatin-lactone-ether-glucuronide / G3 beta-glucuronidase (ATVLACGLUC_GLCAASE)
   atorvastatin-lactone-ether-glucuronide / G3 + Water => atorvastatin-lactone + D-glucuronate  (cytosol)
   Genes: 1005519.3.2228_56.peg or 1005519.3.2229_56.peg

48. Bis-(P-Hydroxy-Phenyl)-Pyridyl-2-Methane Glucuronide beta-glucuronidase (BHPM_GLC_GLCAASE)
   Bis-(P-Hydroxy-Phenyl)-Pyridyl-2-Methane Glucuronide + Water => (Bis-(P-Hydroxyphenyl)-Pyridyl-2-Methane + D-glucuronate + proton  (cytosol)
   Genes: 1005519.3.2228_56.peg or 1005519.3.2229_56.peg

49. BILR M10 beta-glucuronidase (BILR_M10_GLCAASE)
   BILR M10 + Water => BILR 355 + D-glucuronate + proton  (cytosol)
   Genes: 1005519.3.2228_56.peg or 1005519.3.2229_56.peg

50. BILR M12 beta-glucuronidase (BILR_M12_GLCAASE)
   BILR M12 + Water => BILR M7 + D-glucuronate + proton  (cytosol)
   Genes: 1005519.3.2228_56.peg or 1005519.3.2229_56.peg

51. BILR M15 beta-glucuronidase (BILR_M15_GLCAASE)
   BILR M15 + Water => BILR M14 + D-glucuronate + proton  (cytosol)
   Genes: 1005519.3.2228_56.peg or 1005519.3.2229_56.peg

52. BILR M16 beta-glucuronidase (BILR_M16_GLCAASE)
   BILR M16 + Water => BILR 355 + D-glucuronate + proton  (cytosol)
   Genes: 1005519.3.2228_56.peg or 1005519.3.2229_56.peg

53. Bosentan Glucuronide beta-glucuronidase (BSN_GLC_GLCAASE)
   Bosentan Glucuronide + Water => Bosentan + D-glucuronate + proton  (cytosol)
   Genes: 1005519.3.2228_56.peg or 1005519.3.2229_56.peg

54. Benzoic Acid Glucuronide beta-glucuronidase (BZ_GLC_GLCAASE)
   Benzoic Acid Glucuronide + Water => benzoate + D-glucuronate + proton  (cytosol)
   Genes: 1005519.3.2228_56.peg or 1005519.3.2229_56.peg

55. Chloramphenicol Microbiota nitroreduction, periplasmatic (CAP_NRepp)
   Chloramphenicol [periplasm] + proton [cytosol] + Nicotinamide adenine dinucleotide phosphate - reduced [cytosol] <=> Water [cytosol] + Nicotinamide adenine dinucleotide phosphate [cytosol] + Nitrosochloramphenicol [periplasm]

56. S-carboxy ibuprofen beta-glucuronidase (CARIBUP_S_GLCAASE)
   S-carboxy ibuprofen glucuronide + Water => S-carboxy ibuprofen + D-glucuronate + proton  (cytosol)
   Genes: 1005519.3.2228_56.peg or 1005519.3.2229_56.peg

57. Carbamazepine Glucuronide beta-glucuronidase (CBZ_GLC_GLCAASE)
   Carbamazepine Glucuronide + Water => Carbamazepine + D-glucuronate  (cytosol)
   Genes: 1005519.3.2228_56.peg or 1005519.3.2229_56.peg

58. Cytochrome Cbb3 oxidase (Ubiquinol), periplasmatic (CCOuqpp)
   4 proton [cytosol] + 0.5 O2 [cytosol] + Ubiquinol-8 [cytosol] => Water [cytosol] + 4 proton [periplasm] + Ubiquinone-8 [cytosol]

59. CD6168 Glucuronide beta-glucuronidase (CD6168_GLC_GLCAASE)
   CD6168 Glucuronide + Water => CD6168 + D-glucuronate + 2 proton  (cytosol)
   Genes: 1005519.3.2228_56.peg or 1005519.3.2229_56.peg

60. Chloramphenicol 3-Glucuronide beta-glucuronidase (CHLPHNCL_GLC_GLCAASE)
   Chloramphenicol 3-Glucuronide + Water => Chloramphenicol + D-glucuronate  (cytosol)
   Genes: 1005519.3.2228_56.peg or 1005519.3.2229_56.peg

61. Carboxycelecoxib Glucuronide beta-glucuronidase (CLCXB_C_GLC_GLCAASE)
   Carboxycelecoxib Glucuronide + Water => Carboxycelecoxib + D-glucuronate + proton  (cytosol)
   Genes: 1005519.3.2228_56.peg or 1005519.3.2229_56.peg

62. Celecoxib Glucuronide beta-glucuronidase (CLCXB_GLC_GLCAASE)
   Celecoxib Glucuronide + Water => Celecoxib + D-glucuronate  (cytosol)
   Genes: 1005519.3.2228_56.peg or 1005519.3.2229_56.peg

63. Clopidogrel Acyl-Beta-D-Glucuronide beta-glucuronidase (CLOBI_GLC_GLCAASE)
   Clopidogrel Acyl-Beta-D-Glucuronide + Water => Clopidogrel Carboxylic Acid + D-glucuronate  (cytosol)
   Genes: 1005519.3.2228_56.peg or 1005519.3.2229_56.peg

64. cerivastatin-M1-glucuronide beta-glucuronidase (CVM1GLUC_GLCAASE)
   cerivastatin-M1-glucuronide + Water => cerivastatin-M1 + D-glucuronate  (cytosol)
   Genes: 1005519.3.2228_56.peg or 1005519.3.2229_56.peg

65. cerivastatin-M23-glucuronide beta-glucuronidase (CVM23GLUC_GLCAASE)
   cerivastatin-M23-glucuronide + Water => cerivastatin-M23 + D-glucuronate  (cytosol)
   Genes: 1005519.3.2228_56.peg or 1005519.3.2229_56.peg

66. Clonazepam Microbiota nitroreduction, periplasmatic (CZP_NRepp)
   Clonazepam [periplasm] + 3 proton [cytosol] + 3 Nicotinamide adenine dinucleotide phosphate - reduced [cytosol] <=> 7-Aminoclonazepam [periplasm] + 2 Water [cytosol] + 3 Nicotinamide adenine dinucleotide phosphate [cytosol]

67. Deaminated Amiodarone Glucuronide (M14) beta-glucuronidase (DAA_GLC_GLCAASE)
   Deaminated Amiodarone Glucuronide (M14) + Water => Deaminated Amiodarone (M5) + D-glucuronate  (cytosol)
   Genes: 1005519.3.2228_56.peg or 1005519.3.2229_56.peg

68. Diclofenac Acyl Glucuronide beta-glucuronidase (DCF_GLC_GLCAASE)
   Diclofenac Acyl Glucuronide + Water => Diclofenac + D-glucuronate + proton  (cytosol)
   Genes: 1005519.3.2228_56.peg or 1005519.3.2229_56.peg

69. Di-N-Desethylamiodarone Glucuronide Conjugate (DDEA_Glc) beta-glucuronidase (DDEA_GLC_GLCAASE)
   Di-N-Desethylamiodarone Glucuronide Conjugate (DDEA_Glc) + Water => Di-N-Desethylamiodarone (DDEA) + D-glucuronate  (cytosol)
   Genes: 1005519.3.2228_56.peg or 1005519.3.2229_56.peg

70. Desmethylastemozole Glucuronide beta-glucuronidase (DES_ASTZL_GLC_GLCAASE)
   Desmethylastemozole Glucuronide + Water => Desmethylastemizole + D-glucuronate  (cytosol)
   Genes: 1005519.3.2228_56.peg or 1005519.3.2229_56.peg

71. Digoxin 16-Glucuronide beta-glucuronidase (DIGOXIN_GLC_GLCAASE)
   Digoxin 16-Glucuronide + Water => Digoxin + D-glucuronate + proton  (cytosol)
   Genes: 1005519.3.2228_56.peg or 1005519.3.2229_56.peg

72. Deleobuvir Glucuronide beta-glucuronidase (DLB_GLC_GLCAASE)
   Deleobuvir Glucuronide + Water => Deleobuvir + D-glucuronate + 2 proton  (cytosol)
   Genes: 1005519.3.2228_56.peg or 1005519.3.2229_56.peg

73. Donepezil Metabolite M11 beta-glucuronidase (DNPZ_M11_GLCAASE)
   Donepezil Metabolite M11 + Water => 6-O-Desmethyldonepezil + D-glucuronate  (cytosol)
   Genes: 1005519.3.2228_56.peg or 1005519.3.2229_56.peg

74. Donepezil Metabolite M12 beta-glucuronidase (DNPZ_M12_GLCAASE)
   Donepezil Metabolite M12 + Water => 5-O-Desmethyl Donepezil + D-glucuronate  (cytosol)
   Genes: 1005519.3.2228_56.peg or 1005519.3.2229_56.peg

75. Donepezil Metabolite M13 beta-glucuronidase (DNPZ_M13_GLCAASE)
   Donepezil Metabolite M13 + Water => Donepezil Metabolite M9 + D-glucuronate  (cytosol)
   Genes: 1005519.3.2228_56.peg or 1005519.3.2229_56.peg

76. Donepezil Metabolite M14 beta-glucuronidase (DNPZ_M14_GLCAASE)
   Donepezil Metabolite M14 + Water => Donepezil Metabolite M9 + D-glucuronate  (cytosol)
   Genes: 1005519.3.2228_56.peg or 1005519.3.2229_56.peg

77. Etravarine Dihydroxylated Glucuronide beta-glucuronidase (DOH_ETR_GLC_GLCAASE)
   Etravarine Dihydroxylated Glucuronide + Water => Etravarine Dihydroxylated (M4, M5, M6) + D-glucuronate + proton  (cytosol)
   Genes: 1005519.3.2228_56.peg or 1005519.3.2229_56.peg

78. Dihydroxyvoriconazole Glucuronide beta-glucuronidase (DOH_VCZ_GLC_GLCAASE)
   Dihydroxyvoriconazole Glucuronide + Water => Dihydroxyvoriconazole + D-glucuronate + proton  (cytosol)
   Genes: 1005519.3.2228_56.peg or 1005519.3.2229_56.peg

79. Dextrorphan O-Glucuronide beta-glucuronidase (DXO_GLC_GLCAASE)
   Dextrorphan O-Glucuronide + Water => Dextrorphan + D-glucuronate + proton  (cytosol)
   Genes: 1005519.3.2228_56.peg or 1005519.3.2229_56.peg

80. Efavirenz Glucuronide beta-glucuronidase (EFV_GLC_GLCAASE)
   Efavirenz Glucuronide + Water => Efavirenz + D-glucuronate + proton  (cytosol)
   Genes: 1005519.3.2228_56.peg or 1005519.3.2229_56.peg

81. Eltrombopag Glucuronide (M2) beta-glucuronidase (ELTR_GLC_GLCAASE)
   Eltrombopag Glucuronide (M2) + Water => Eltrombopag + D-glucuronate + proton  (cytosol)
   Genes: 1005519.3.2228_56.peg or 1005519.3.2229_56.peg

82. Eltrombopag M4 (Glucuronide Conjugate) beta-glucuronidase (ELTR_M4_GLCAASE)
   Eltrombopag M4 (Glucuronide Conjugate) + Water => D-glucuronate + proton + Sb_Y (Intermediate Of M4)  (cytosol)
   Genes: 1005519.3.2228_56.peg or 1005519.3.2229_56.peg

83. Estradiol-17-glucuronide beta-glucuronidase (ESTRADIOLGLC_GLCAASE)
   17beta-estradiol 3-glucosiduronic acid + Water => Estradiol c + D-glucuronate + proton  (cytosol)
   Genes: 1005519.3.2228_56.peg or 1005519.3.2229_56.peg

84. Estriol-16-glucuronide beta-glucuronidase (ESTRIOLGLC_GLCAASE)
   16-Glucuronide-estriol + Water => Estriol c + D-glucuronate + proton  (cytosol)
   Genes: 1005519.3.2228_56.peg or 1005519.3.2229_56.peg

85. Estrone-3-glucuronide beta-glucuronidase (ESTRONEGLC_GLCAASE)
   estrone 3-glucosiduronic acid + Water => Estrone cytosol + D-glucuronate + proton  (cytosol)
   Genes: 1005519.3.2228_56.peg or 1005519.3.2229_56.peg

86. Ezetimibe Glucuronide beta-glucuronidase (EZTMB_GLC_GLCAASE)
   Ezetimibe Glucuronide + Water => Ezetimibe + D-glucuronate  (cytosol)
   Genes: 1005519.3.2228_56.peg or 1005519.3.2229_56.peg

87. Cytosine Deaminase (5-Fluorocytosine) (FCSND)
   5-Fluorocytosine + Water + proton => 5-Fluorouracil + Ammonium  (cytosol)
   Genes: 1005519.3.536.peg

88. Cytosine Deaminase (5-Fluorocytosine), periplasmatic (FCSNDepp)
   5-Fluorocytosine + Water + proton => 5-Fluorouracil + Ammonium  (periplasm)

89. fluvstatin-glucuronide beta-glucuronidase (FVSGLUC_GLCAASE)
   fluvstatin-glucuronide + Water => fluvastatin + D-glucuronate  (cytosol)
   Genes: 1005519.3.2228_56.peg or 1005519.3.2229_56.peg

90. des-isopropyl-dihydro-fluvastatin-tetranor-glucuronide beta-glucuronidase (FVSTETGLU_GLCAASE)
   des-isopropyl-dihydro-fluvastatin-tetranor-glucuronide + Water => des-isopropyl-dihydro-fluvastatin-tetranor + D-glucuronate  (cytosol)
   Genes: 1005519.3.2228_56.peg or 1005519.3.2229_56.peg

91. Galantamine Glucuronide beta-glucuronidase (GLTMN_GLC_GLCAASE)
   Galantamine Glucuronide + Water => D-glucuronate + Galantamine  (cytosol)
   Genes: 1005519.3.2228_56.peg or 1005519.3.2229_56.peg

92. Gemfibrozil 1-O-Beta-Glucuronide beta-glucuronidase (GMFL_GLC_GLCAASE)
   Gemfibrozil 1-O-Beta-Glucuronide + Water => D-glucuronate + Gemfibrozil + proton  (cytosol)
   Genes: 1005519.3.2228_56.peg or 1005519.3.2229_56.peg

93. M3 Glucuronide beta-glucuronidase (GMFL_MIII_GLC_GLCAASE)
   M3 Glucuronide + Water => D-glucuronate + Gemfibrozil M3 (Benzoic Acid Metabolite) + proton  (cytosol)
   Genes: 1005519.3.2228_56.peg or 1005519.3.2229_56.peg

94. M2 Glucuronide beta-glucuronidase (GMFL_MII_GLC_GLCAASE)
   M2 Glucuronide + Water => D-glucuronate + Gemfibrozil M2 (Benzyl Alcohol Metabolite) + proton  (cytosol)
   Genes: 1005519.3.2228_56.peg or 1005519.3.2229_56.peg